One subsystem of 709_or_mb1_mdr_rdr_dp_mb2_lib_bz_fix (JorgeAEP/JorgeEspejel_MasterThesis), a genome-scale metabolic model of an organism or community that the file does not name: 3 reactions and 3 genes.
The model file names no subsystems; reactions are grouped by the subsystem or pathway that their identifiers have in BiGG, VMH, KEGG or MetaCyc, so a group may be only a fragment of its pathway.

1. Alpha glucosidase, EC 3.2.1.20
   H2O + Maltose → 2 D-Glucose  (cytosol)
   Genes: BFONLB_01713 or BFONLB_05465

2. Maltose 6  phosphate glucosidase, EC 3.2.1.122
   H2O + Maltose 6'-phosphate ⇌ D-Glucose 6-phosphate + D-Glucose  (cytosol)

3. MNXR86162
   Maltose + Phosphate → H2O + Maltose 6'-phosphate  (cytosol)
   Genes: BFONLB_05951

Genes: BFONLB_01713, BFONLB_05465, BFONLB_05951

Subsystem: Starch and sucrose metabolism